A KEGG organism pathway
Organism: Corynebacterium diphtheriae PW8 (Prokaryotes > Bacteria > Actinomycetota > Corynebacterium)
Genes are placed on KEGG's reference pathway by orthology. The organism may not use every step.

Reaction sequence 1:
(1) ADP => dADP. dADP + Thioredoxin disulfide + H2O <=> Thioredoxin + ADP (R02017, EC 1.17.4.1). Catalysed by ribonucleoside-diphosphate reductase alpha chain: nrdE (CDPW8_1839); ribonucleoside-diphosphate reductase beta chain: nrdF1 (CDPW8_1837).
(2) dADP <=> dATP. ATP + dADP <=> ADP + dATP (R01137, EC 2.7.4.6). Catalysed by nucleoside-diphosphate kinase: ndk (CDPW8_1776).
(3) New starting compound: GDP => dGDP. dGDP + Thioredoxin disulfide + H2O <=> GDP + Thioredoxin (R02019, EC 1.17.4.1). Catalysed by ribonucleoside-diphosphate reductase alpha chain: nrdE; ribonucleoside-diphosphate reductase beta chain: nrdF1.
(4) dGDP <=> dGTP. ATP + dGDP <=> ADP + dGTP (R01857, EC 2.7.4.6). Catalysed by nucleoside-diphosphate kinase: ndk.
(5) New starting compound: CDP => dCDP. dCDP + Thioredoxin disulfide + H2O <=> Thioredoxin + CDP (R02024, EC 1.17.4.1). Catalysed by ribonucleoside-diphosphate reductase alpha chain: nrdE; ribonucleoside-diphosphate reductase beta chain: nrdF1.
(6) dCDP <=> dCTP. ATP + dCDP <=> ADP + dCTP (R02326, EC 2.7.4.6). Catalysed by nucleoside-diphosphate kinase: ndk.
(7) New starting compound: UDP <=> dUDP. dUDP + Thioredoxin disulfide + H2O <=> Thioredoxin + UDP (R02018, EC 1.17.4.1). Catalysed by ribonucleoside-diphosphate reductase alpha chain: nrdE; ribonucleoside-diphosphate reductase beta chain: nrdF1.
(8) dUDP <=> dUTP. ATP + dUDP <=> ADP + dUTP (R02331, EC 2.7.4.6). Catalysed by nucleoside-diphosphate kinase: ndk.

Reaction sequence 2:
(1) UDP <=> dUDP. Reaction R02018 (nrdE, nrdF1), as in step 7 of reaction sequence 1.
(2) dUDP <=> dUTP. Reaction R02331 (ndk), as in step 8 of reaction sequence 1.
(3) dUTP => dUMP. dUTP + H2O <=> dUMP + Diphosphate (R02100, EC 3.6.1.23). Catalysed by dUTP diphosphatase: dut2 (CDPW8_1390).
(4) dUMP => dTMP. dUMP + 5,10-Methylenetetrahydrofolate <=> Dihydrofolate + dTMP (R02101, EC 2.1.1.45). Catalysed by thymidylate synthase: thyA (CDPW8_0797). Alternatively: 5,10-Methylenetetrahydrofolate + dUMP + NADPH + H+ <=> Tetrahydrofolate + dTMP + NADP+ (R06613, EC 2.1.1.148). Catalysed by thymidylate synthase (FAD): CDPW8_1456.
(5) dTMP => dTDP. ATP + dTMP <=> ADP + dTDP (R02094, EC 2.7.4.9). Catalysed by dTMP kinase: tmk (CDPW8_0693).
(6) dTDP <=> dTTP. ATP + dTDP <=> ADP + dTTP (R02093, EC 2.7.4.6). Catalysed by nucleoside-diphosphate kinase: ndk.

Reaction sequence 3:
(1) IMP => Xanthosine 5'-phosphate. IMP + NAD+ + H2O <=> Xanthosine 5'-phosphate + NADH + H+ (R01130, EC 1.1.1.205). Catalysed by IMP dehydrogenase: guaB (CDPW8_0578), CDPW8_0579.
(2) Xanthosine 5'-phosphate => GMP. ATP + Xanthosine 5'-phosphate + Ammonia <=> AMP + Diphosphate + GMP (R01230, EC 6.3.5.2). Catalysed by GMP synthase (glutamine-hydrolysing): guaA (CDPW8_0594), CDPW8_1263. Alternatively: ATP + Xanthosine 5'-phosphate + L-Glutamine + H2O <=> AMP + Diphosphate + GMP + L-Glutamate (R01231, EC 6.3.5.2). Catalysed by GMP synthase (glutamine-hydrolysing): guaA, CDPW8_1263.
(3) GMP <=> GDP. ATP + GMP <=> ADP + GDP (R00332, EC 2.7.4.8). Catalysed by guanylate kinase: gmk (CDPW8_1306).
(4) GDP <=> GTP. ATP + GDP <=> ADP + GTP (R00330, EC 2.7.4.6). Catalysed by nucleoside-diphosphate kinase: ndk.

Reaction sequence 4:
(1) IMP => N6-(1,2-Dicarboxyethyl)-AMP. GTP + IMP + L-Aspartate <=> GDP + Orthophosphate + N6-(1,2-Dicarboxyethyl)-AMP (R01135, EC 6.3.4.4). Catalysed by adenylosuccinate synthase: purA (CDPW8_2031).
(2) N6-(1,2-Dicarboxyethyl)-AMP => AMP. N6-(1,2-Dicarboxyethyl)-AMP <=> Fumarate + AMP (R01083, EC 4.3.2.2). Catalysed by adenylosuccinate lyase: purB (CDPW8_1898).
(3) AMP <=> ADP. ATP + AMP <=> 2 ADP (R00127, EC 2.7.4.3). Catalysed by adenylate kinase: adk (CDPW8_0540).
(4) ADP <=> ATP. ATP + NDP <=> ADP + Nucleoside triphosphate (R00331, EC 2.7.4.6). Catalysed by nucleoside-diphosphate kinase: ndk.

Reaction sequence 5 (genes listed for only part of it):
(1) AMP => IMP. Reaction R00181. No gene is listed for this step.
(2) IMP => Inosine. IMP + H2O <=> Inosine + Orthophosphate (R01126, EC 3.1.3.5). Catalysed by 5'-nucleotidase: CDPW8_1685.
(3) From the substrate of step 1: AMP => Adenosine. AMP + H2O <=> Adenosine + Orthophosphate (R00183, EC 3.1.3.5). Catalysed by 5'-nucleotidase: CDPW8_1685.
(4) Adenosine => Inosine. Adenosine + H2O <=> Inosine + Ammonia (R01560, EC 3.5.4.4). Catalysed by adenosine deaminase: CDPW8_0638; purine-nucleoside/S-methyl-5'-thioadenosine phosphorylase / adenosine deaminase: CDPW8_1582.
(5) Inosine <=> Hypoxanthine. Inosine + Orthophosphate <=> Hypoxanthine + alpha-D-Ribose 1-phosphate (R01863, EC 2.4.2.1). Catalysed by purine-nucleoside phosphorylase: deoD (CDPW8_0286); purine-nucleoside/S-methyl-5'-thioadenosine phosphorylase / adenosine deaminase: CDPW8_1582.
(6) Hypoxanthine => Xanthine. Reaction R01768 or R01769. No gene is listed for this step.
(7) Xanthine => Urate. Reaction R02103 or R02107. No gene is listed for this step.

Reaction sequence 6 (genes listed for only part of it):
(1) UMP <=> UDP. ATP + UMP <=> ADP + UDP (R00158, EC 2.7.4.22). Catalysed by uridylate kinase: pyrH (CDPW8_1496).
(2) UDP <=> UTP. ATP + UDP <=> ADP + UTP (R00156, EC 2.7.4.6). Catalysed by nucleoside-diphosphate kinase: ndk.
(3) UTP => CTP. Reaction R00571 or R00573. No gene is listed for this step.
(4) CTP <=> CDP. ATP + CDP <=> ADP + CTP (R00570, EC 2.7.4.6). Catalysed by nucleoside-diphosphate kinase: ndk.

Reaction sequence 7 (genes listed for only part of it):
(1) GMP => Guanosine. GMP + H2O <=> Guanosine + Orthophosphate (R01227, EC 3.1.3.5). Catalysed by 5'-nucleotidase: CDPW8_1685.
(2) Guanosine <=> Guanine. Guanosine + Orthophosphate <=> Guanine + alpha-D-Ribose 1-phosphate (R02147, EC 2.4.2.1). Catalysed by purine-nucleoside phosphorylase: deoD; purine-nucleoside/S-methyl-5'-thioadenosine phosphorylase / adenosine deaminase: CDPW8_1582.
(3) Guanine => Xanthine. Reaction R01676. No gene is listed for this step.
(4) Xanthine => Urate. Reaction R02103 or R02107. No gene is listed for this step.

Further reactions:
Adenine <=> AMP. AMP + Diphosphate <=> Adenine + 5-Phospho-alpha-D-ribose 1-diphosphate (R00190, EC 2.4.2.7). Catalysed by adenine phosphoribosyltransferase: apt (CDPW8_1343).
Hypoxanthine => IMP. IMP + Diphosphate <=> Hypoxanthine + 5-Phospho-alpha-D-ribose 1-diphosphate (R01132, EC 2.4.2.8). Catalysed by hypoxanthine phosphoribosyltransferase: hpt (CDPW8_1966).
dGTP => Deoxyguanosine. dGTP + H2O <=> Deoxyguanosine + Triphosphate (R01856, EC 3.1.5.1). Catalysed by dGTPase: dgt (CDPW8_1695).
dGMP => Deoxyguanosine. dGMP + H2O <=> Deoxyguanosine + Orthophosphate (R01968, EC 3.1.3.5). Catalysed by 5'-nucleotidase: CDPW8_1685.
Deoxyguanosine <=> Guanine. Deoxyguanosine + Orthophosphate <=> Guanine + 2-Deoxy-D-ribose 1-phosphate (R01969, EC 2.4.2.1). Catalysed by purine-nucleoside phosphorylase: deoD.
Guanine => GMP. GMP + Diphosphate <=> Guanine + 5-Phospho-alpha-D-ribose 1-diphosphate (R01229, EC 2.4.2.8). Catalysed by hypoxanthine phosphoribosyltransferase: hpt.
dGMP <=> dGDP. ATP + dGMP <=> ADP + dGDP (R02090, EC 2.7.4.8). Catalysed by guanylate kinase: gmk.
Uracil => UMP. UMP + Diphosphate <=> Uracil + 5-Phospho-alpha-D-ribose 1-diphosphate (R00966, EC 2.4.2.9). Catalysed by uracil phosphoribosyltransferase: upp (CDPW8_0642); pyrimidine operon attenuation protein / uracil phosphoribosyltransferase: pyrR (CDPW8_1313).
UMP => Uridine. UMP + H2O <=> Uridine + Orthophosphate (R00963, EC 3.1.3.5). Catalysed by 5'-nucleotidase: CDPW8_1685.
Uridine => Uracil. Uridine + H2O <=> Uracil + D-Ribose (R01080, EC 3.2.2.3). Catalysed by inosine/uridine nucleosidase: iunH (CDPW8_1748).
CMP => Cytidine. CMP + H2O <=> Cytidine + Orthophosphate (R00511, EC 3.1.3.5). Catalysed by 5'-nucleotidase: CDPW8_1685.
CMP <=> CDP. ATP + CMP <=> ADP + CDP (R00512, EC 2.7.4.25). Catalysed by CMP/dCMP kinase: cmk (CDPW8_1175).
Cytidine => Uridine. Cytidine + H2O <=> Uridine + Ammonia (R01878, EC 3.5.4.5). Catalysed by cytidine deaminase: cdd (CDPW8_1939).
dUMP => dUDP. ATP + dUMP <=> ADP + dUDP (R02098, EC 2.7.4.9). Catalysed by dTMP kinase: tmk.
dUMP => Deoxyuridine. dUMP + H2O <=> Deoxyuridine + Orthophosphate (R02102, EC 3.1.3.5). Catalysed by 5'-nucleotidase: CDPW8_1685.
dCMP => Deoxycytidine. dCMP + H2O <=> Deoxycytidine + Orthophosphate (R01664, EC 3.1.3.5). Catalysed by 5'-nucleotidase: CDPW8_1685.
dCMP <=> dCDP. ATP + dCMP <=> ADP + dCDP (R01665, EC 2.7.4.25). Catalysed by CMP/dCMP kinase: cmk.
Deoxycytidine => Deoxyuridine. Deoxycytidine + H2O <=> Deoxyuridine + Ammonia (R02485, EC 3.5.4.5). Catalysed by cytidine deaminase: cdd.
dCTP => dUTP. dCTP + H2O <=> dUTP + Ammonia (R02325, EC 3.5.4.13). Catalysed by dCTP deaminase: dcd (CDPW8_2112).
dTMP => Thymidine. dTMP + H2O <=> Thymidine + Orthophosphate (R01569, EC 3.1.3.5). Catalysed by 5'-nucleotidase: CDPW8_1685.
Thymidine <=> Thymine. Thymidine + Orthophosphate <=> Thymine + 2-Deoxy-D-ribose 1-phosphate (R01570, EC 2.4.2.4). Catalysed by thymidine phosphorylase: deoA (CDPW8_1938).
dTTP => dTMP. dTTP + H2O <=> dTMP + Diphosphate (R11323, EC 3.6.1.-). Catalysed by nucleoside triphosphate pyrophosphatase: maf (CDPW8_0654).
Inosine => Hypoxanthine. Inosine + H2O <=> Hypoxanthine + D-Ribose (R01770, EC 3.2.2.1, 3.2.2.2). Catalysed by purine nucleosidase: CDPW8_2320; inosine/uridine nucleosidase: iunH.
Adenosine => Adenine. Adenosine + H2O <=> Adenine + D-Ribose (R01245, EC 3.2.2.1). Catalysed by purine nucleosidase: CDPW8_2320.
Adenosine <=> Adenine. Adenosine + Orthophosphate <=> Adenine + alpha-D-Ribose 1-phosphate (R01561, EC 2.4.2.1). Catalysed by purine-nucleoside phosphorylase: deoD; purine-nucleoside/S-methyl-5'-thioadenosine phosphorylase / adenosine deaminase: CDPW8_1582.
Xanthine => Xanthosine 5'-phosphate. Xanthosine 5'-phosphate + Diphosphate <=> Xanthine + 5-Phospho-alpha-D-ribose 1-diphosphate (R02142, EC 2.4.2.8). Catalysed by hypoxanthine phosphoribosyltransferase: hpt.
Xanthosine 5'-phosphate => Xanthosine. Xanthosine 5'-phosphate + H2O <=> Xanthosine + Orthophosphate (R02719, EC 3.1.3.5). Catalysed by 5'-nucleotidase: CDPW8_1685.
Xanthosine => Xanthine. Xanthosine + H2O <=> Xanthine + D-Ribose (R02143, EC 3.2.2.1). Catalysed by purine nucleosidase: CDPW8_2320.
Xanthosine <=> Xanthine. Xanthosine + Orthophosphate <=> Xanthine + alpha-D-Ribose 1-phosphate (R02297, EC 2.4.2.1). Catalysed by purine-nucleoside phosphorylase: deoD.
ATP => dATP. ATP + Formate <=> dATP + CO2 + H2O (R11634, EC 1.1.98.6). Catalysed by ribonucleoside-triphosphate reductase (formate): CDPW8_0453.
GTP => dGTP. GTP + Formate <=> dGTP + CO2 + H2O (R11633, EC 1.1.98.6). Catalysed by ribonucleoside-triphosphate reductase (formate): CDPW8_0453.
UTP => UMP. UTP + H2O <=> UMP + Diphosphate (R00662, EC 3.6.1.-). Catalysed by nucleoside triphosphate pyrophosphatase: maf.
UTP => dUTP. UTP + Formate <=> dUTP + CO2 + H2O (R11635, EC 1.1.98.6). Catalysed by ribonucleoside-triphosphate reductase (formate): CDPW8_0453.
CTP => CMP. CTP + H2O <=> CMP + Diphosphate (R00515, EC 3.6.1.-). Catalysed by nucleoside triphosphate pyrophosphatase: maf.
CTP => dCTP. CTP + Formate <=> dCTP + CO2 + H2O (R11636, EC 1.1.98.6). Catalysed by ribonucleoside-triphosphate reductase (formate): CDPW8_0453.
Guanosine => Guanine. Guanosine + H2O <=> Guanine + D-Ribose (R01677, EC 3.2.2.1). Catalysed by purine nucleosidase: CDPW8_2320.
XTP => Xanthosine 5'-phosphate. XTP + H2O <=> Xanthosine 5'-phosphate + Diphosphate (R02720, EC 3.6.1.66). Catalysed by XTP/dITP diphosphohydrolase: CDPW8_1822.
dIDP <=> dITP. ATP + dIDP <=> ADP + dITP (R03530, EC 2.7.4.6). Catalysed by nucleoside-diphosphate kinase: ndk.
dITP => 2'-Deoxyinosine 5'-phosphate. dITP + H2O <=> 2'-Deoxyinosine 5'-phosphate + Diphosphate (R03531, EC 3.6.1.66). Catalysed by XTP/dITP diphosphohydrolase: CDPW8_1822.
2'-Deoxyinosine 5'-phosphate => Deoxyinosine. 2'-Deoxyinosine 5'-phosphate + H2O <=> Deoxyinosine + Orthophosphate (R12958, EC 3.1.3.5). Catalysed by 5'-nucleotidase: CDPW8_1685.
Deoxyinosine <=> Hypoxanthine. Deoxyinosine + Orthophosphate <=> Hypoxanthine + 2-Deoxy-D-ribose 1-phosphate (R02748, EC 2.4.2.1). Catalysed by purine-nucleoside phosphorylase: deoD.
IDP <=> ITP. ATP + IDP <=> ADP + ITP (R00722, EC 2.7.4.6). Catalysed by nucleoside-diphosphate kinase: ndk.
dAMP <=> dADP. ATP + dAMP <=> ADP + dADP (R01547, EC 2.7.4.3). Catalysed by adenylate kinase: adk.
dAMP => Deoxyadenosine. dAMP + H2O <=> Deoxyadenosine + Orthophosphate (R02088, EC 3.1.3.5). Catalysed by 5'-nucleotidase: CDPW8_1685.
Deoxyadenosine => Deoxyinosine. Deoxyadenosine + H2O <=> Deoxyinosine + Ammonia (R02556, EC 3.5.4.4). Catalysed by adenosine deaminase: CDPW8_0638.
Deoxyadenosine <=> Adenine. Deoxyadenosine + Orthophosphate <=> Adenine + 2-Deoxy-D-ribose 1-phosphate (R02557, EC 2.4.2.1). Catalysed by purine-nucleoside phosphorylase: deoD.

This pathway is Nucleotide metabolism - Corynebacterium diphtheriae PW8.
KEGG pathway cdw01232
Class: Pathway map

Modules complete in this genome:
Adenine ribonucleotide biosynthesis, IMP => ADP,ATP (M00049)
Guanine ribonucleotide biosynthesis, IMP => GDP,GTP (M00050)
Deoxyribonucleotide biosynthesis, ADP/GDP/CDP/UDP => dATP/dGTP/dCTP/dUTP (M00053)
Pyrimidine deoxyribonucleotide biosynthesis, UDP => dTTP (M00938)
